One subsystem of Lactobacillus reuteri strain 482_54 (Tjmoutinho/Lactobacillus), a genome-scale metabolic model of Limosilactobacillus reuteri: 11 reactions and 14 genes.
The model file names no subsystems; reactions are grouped by the subsystem or pathway that their identifiers have in BiGG, VMH, KEGG or MetaCyc, so a group may be only a fragment of its pathway.

1. Methylthioadenosine methylthioribohydrolase, EC 3.2.2.16, 3.2.2.9
   H2O + 5-Methylthioadenosine ⇌ Adenine + 5-Methylthio-D-ribose  (cytosol)
   Genes: 1598_._177_._peg_._1800 and 1598_._177_._peg_._1800

2. S-Adenosyl-L-homocysteine homocysteinylribohydrolase, EC 3.2.2.9
   H2O + S-Adenosyl-homocysteine ⇌ Adenine + S-Ribosylhomocysteine  (cytosol)
   Genes: 1598_._177_._peg_._1800 and 1598_._177_._peg_._1800

3. 3-Mercaptolactate:NAD+ oxidoreductase, EC 1.1.1.27
   NAD + 3-Mercaptolactate ⇌ NADH + H+ + Mercaptopyruvate  (cytosol)
   Genes: 1598_._177_._peg_._1001 or 1598_._177_._peg_._1060 or 1598_._177_._peg_._1480 or 1598_._177_._peg_._1823 or 1598_._177_._peg_._343 or 1598_._177_._peg_._705

4. 2-keto-4-methylthiobutyrate transamination, EC 2.6.1.5, 2.6.1.57
   L-Glutamate + 4-methylthio 2-oxobutyrate ⇌ 2-Oxoglutarate + L-Methionine  (cytosol)
   Genes: 1598_._177_._peg_._502

5. ATP:L-methionine S-adenosyltransferase, EC 2.5.1.6
   H2O + ATP + L-Methionine → Phosphate + PPi + S-Adenosyl-L-methionine + H+  (cytosol)
   Genes: 1598_._177_._peg_._1355

6. S-Adenosyl-L-methionine:L-homocysteine S-methyltransferase, EC 2.1.1.10
   S-Adenosyl-L-methionine + Homocysteine → S-Adenosyl-homocysteine + L-Methionine + H+  (cytosol)
   Genes: 1598_._177_._peg_._585

7. S-Adenosyl-L-homocysteine hydrolase, EC 3.3.1.1
   H2O + S-Adenosyl-homocysteine ⇌ Homocysteine + Adenosine  (cytosol)
   Genes: 1598_._177_._peg_._415

8. 5-Methyltetrahydrofolate:L-homocysteine S-methyltransferase, EC 2.1.1.13
   L-Methionine + Tetrahydrofolate → Homocysteine + 5-Methyltetrahydrofolate  (cytosol)

9. Succinyl-CoA:L-homoserine O-succinyltransferase, EC 2.3.1.46
   Succinyl-CoA + L-Homoserine → CoA + O-Succinyl-L-homoserine  (cytosol)
   Genes: 1598_._177_._peg_._1288

10. O3-acetyl-L-serine:hydrogen-sulfide 2-amino-2-carboxyethyltransferase, EC 2.5.1.47, 2.5.1.65
   H2S + O-Acetyl-L-serine → Acetate + L-Cysteine  (cytosol)
   Genes: 1598_._177_._peg_._1287

11. L-Cysteine hydrogen-sulfide-lyase (deaminating; pyruvate-forming), EC 4.1.99.1, 4.4.1.1, 4.4.1.28
   H2O + L-Cysteine → NH3 + Pyruvate + H+ + H2S  (cytosol)
   Genes: 1598_._177_._peg_._1629

Genes: 1598_._177_._peg_._1800, 1598_._177_._peg_._585, 1598_._177_._peg_._1287, 1598_._177_._peg_._1629, 1598_._177_._peg_._1355, 1598_._177_._peg_._1001, 1598_._177_._peg_._1060, 1598_._177_._peg_._1480, 1598_._177_._peg_._1823, 1598_._177_._peg_._343, 1598_._177_._peg_._705, 1598_._177_._peg_._502, 1598_._177_._peg_._415, 1598_._177_._peg_._1288

Subsystem: Cysteine and methionine metabolism